One subsystem of AGORA2 Salmonella enterica subsp enterica serovar Agona str 06 O 05, a genome-scale metabolic model of Salmonella enterica subsp enterica serovar Agona str 06 O 05, version 2.01: 36 reactions and 30 genes.

1. Cobinamide adenyltransferase, EC 2.5.1.17
   ATP + Cobinamide + H+ ⇌ Adenosyl cobinamide + triphosphate(5-)  (cytosol)
   Genes: SA06_RS16595

2. Adenosyl cobinamide kinase, EC 2.7.1.156
   Adenosyl cobinamide + ATP → Adenosyl cobinamide phosphate + ADP + H+  (cytosol)
   Genes: SA06_RS20055 or (SA06_RS08910 or WP_000951827.1)

3. Adenosyl cobinamide phosphate guanyltransferase, EC 2.7.1.156
   Adenosyl cobinamide phosphate + GTP + H+ → Adenosine-GDP-cobinamide + Diphosphate  (cytosol)
   Genes: 1265642.3.2835_35.peg

4. Adenosylcobalamin 5-phosphate synthase, EC 3.1.3.73
   Adenosine-GDP-cobinamide + N1-(alpha-D-ribosyl)-5,6-dimethylbenzimidazole → Adenosylcobalamin + GMP + H+  (cytosol)
   Genes: 1265642.3.2836_37.peg

5. Adenosyl cobinamide kinase (GTP), EC 2.7.1.156
   Adenosyl cobinamide + GTP → Adenosyl cobinamide phosphate + GDP + H+  (cytosol)
   Genes: SA06_RS20055 or (SA06_RS08910 or WP_000951827.1)

6. NADH cobIIalamin oxidoreductase, EC 1.16.1.4
   2 Cob(I)alamin + H+ + NAD+ ⇌ 2 Cob(II)alamin + NADH  (cytosol)
   Genes: SA06_RS19880

7. precorrin-3B C17-methyltransferase, EC 2.1.1.131
   S-Adenosyl-L-methionine + cobalt-precorrin 3 → S-Adenosyl-L-homocysteine + cobalt-precorrin 4  (cytosol)
   Genes: 1265642.3.2825_9.peg or 1265642.3.2826_9.peg

8. S adenosyl L methionine precorrin 1 C methyltransferase
   S-Adenosyl-L-methionine + Precorrin 1 ⇌ S-Adenosyl-L-homocysteine + dihydrosirohydrochlorin  (cytosol)
   Genes: SA06_RS12110

9. S adenosyl L methionine uroporphyrinogen III C methyltransferase
   S-Adenosyl-L-methionine + Uroporphyrinogen III ⇌ S-Adenosyl-L-homocysteine + H+ + Precorrin 1  (cytosol)
   Genes: SA06_RS12110

10. precorrin-2 C20-methyltransferase, EC 2.1.1.130
   S-Adenosyl-L-methionine + dihydrosirohydrochlorin → S-Adenosyl-L-homocysteine + H+ + Precorrin 3 A  (cytosol)
   Genes: 1265642.3.2829.peg

11. sirohydrochlorin dehydrogenase (NAD), EC 1.3.1.76, 2.1.1.107
   dihydrosirohydrochlorin + NAD+ → H+ + NADH + sirohydrochlorin  (cytosol)
   Genes: 1265642.3.1086_1.peg or 1265642.3.1086_1.peg

12. sirohydrochlorin cobaltochelatase, irreversible, EC 4.99.1.3
   Co2+ + sirohydrochlorin → cobalt-precorrin 2 + H+  (cytosol)
   Genes: 1265642.3.2828_3.peg

13. sirohydrochlorin ferrochelatase, EC 2.1.1.107, 1.3.1.76, 4.99.1.4
   Fe2+ + sirohydrochlorin → 3 H+ + Siroheme  (cytosol)
   Genes: SA06_RS20020 or SA06_RS12110

14. precorrin-4 C11-methyltransferase, EC 2.1.1.133
   S-Adenosyl-L-methionine + cobalt-precorrin 4 → S-Adenosyl-L-homocysteine + cobalt-precorrin 5 + H+  (cytosol)

15. precorrin-5 C1-methyltransferase, EC 2.1.1.-
   S-Adenosyl-L-methionine + cobalt-precorrin 5 + H2O → Acetaldehyde + S-Adenosyl-L-homocysteine + cobalt-precorrin 6 + H+  (cytosol)

16. precorrin-6A reductase, EC 1.3.1.54
   cobalt-precorrin 6 + H+ + NADPH → cobalt-dihydro-precorrin 6 + NADP+  (cytosol)
   Genes: 1265642.3.2827_15.peg

17. precorrin-6Y C5,15-methyltransferase (decarboxylating), EC 2.1.1.132
   2 S-Adenosyl-L-methionine + cobalt-dihydro-precorrin 6 → 2 S-Adenosyl-L-homocysteine + CO2 + cobalt-precorrin 8 + H+  (cytosol)
   Genes: 1265642.3.2822.peg

18. precorrin-8X methylmutase, EC 5.4.1.2
   cobalt-precorrin 8 ⇌ Cobyrinate  (cytosol)
   Genes: 1265642.3.2820_24.peg

19. Cob(II)yrinate a,c-diamide synthase (glutamine-hydrolysing), EC 6.3.1.-
   2 ATP + Cobyrinate + 2 L-glutamine + H2O → 2 ADP + Cob(II)yrinate a,c diamide + 2 L-glutamate + H+ + Diphosphate  (cytosol)
   Genes: 1265642.3.2818_27.peg

20. cob(II)yrinic acid a,c-diamide reductase, EC 1.16.8.1
   2 Cob(II)yrinate a,c diamide + NADH → 2 Cob(I)yrinate a,c diamide + H+ + NAD+  (cytosol)

21. cob(I)yrinic acid a,c-diamide adenosyltransferase, EC 2.5.1.17
   ATP + Cob(I)yrinate a,c diamide + H+ → Adenosyl cobyrinate diamide + triphosphate(5-)  (cytosol)
   Genes: 1265642.3.2088_31.peg or 1265642.3.2803_31.peg

22. adenosylcobyric acid synthase (glutamine-hydrolysing), EC 6.3.5.10
   Adenosyl cobyrinate diamide + 4 ATP + 4 L-glutamine + 4 H2O → adenosyl-cobyric acid + 4 ADP + 4 L-glutamate + 4 H+ + 4 phosphate  (cytosol)
   Genes: 1265642.3.2834.peg

23. adenosylcobinamide-phosphate synthase, EC 6.3.1.10
   adenosyl-cobyric acid + 1-Aminopropan-2-ol + ATP → Adenosyl cobinamide + ADP + H+ + phosphate  (cytosol)
   Genes: 1265642.3.2608.peg

24. adenosylcobinamide-phosphate synthase, EC 6.3.1.10
   adenosyl-cobyric acid + D-1-Aminopropan-2-ol O-phosphate + ATP → Adenosyl cobinamide phosphate + ADP + H+ + phosphate  (cytosol)
   Genes: 1265642.3.2819.peg

25. Precorrin-5 C1-methyltransferase, step 2
   S-Adenosyl-L-methionine + Cobalt-precorrin-5b → S-Adenosyl-L-homocysteine + cobalt-precorrin 6  (cytosol)
   Genes: 1265642.3.2821_13.peg

26. Oxygen Independent coproporphyrinogen-III oxidase, EC 1.3.99.22
   2 S-Adenosyl-L-methionine + Coproporphyrinogen III → 2 CO2 + 2 5-Deoxyadenosine + 2 L-methionine + Protoporphyrinogen IX  (cytosol)
   Genes: SA06_RS21295

27. protoporphyrinogen oxidase (anaerobic), EC 1.3.3.4
   3 Fumarate + Protoporphyrinogen IX → Protoporphyrin + 3 Succinate  (cytosol)
   Genes: SA06_RS25435

28. L threonine kinase, EC 2.7.1.177
   ATP + L-threonine → ADP + H+ + L-Threonine O-3-phosphate  (cytosol)

29. threonine-phosphate decarboxylase, EC 4.1.1.81
   H+ + L-Threonine O-3-phosphate → D-1-Aminopropan-2-ol O-phosphate + CO2  (cytosol)
   Genes: 1265642.3.579.peg

30. precorrin-3B C17-methyltransferase, EC 2.1.1.131
   S-Adenosyl-L-methionine + Precorrin 3B → S-Adenosyl-L-homocysteine + 3 H+ + Precorrin 4  (cytosol)
   Genes: 1265642.3.2825_9.peg or 1265642.3.2826_9.peg

31. precorrin-4 C11-methyltransferase, EC 2.1.1.133
   S-Adenosyl-L-methionine + Precorrin 4 → S-Adenosyl-L-homocysteine + H+ + Precorrin 5  (cytosol)
   Genes: 1265642.3.2824.peg

32. precorrin-6A reductase, EC 1.3.1.54
   H+ + NADPH + Precorrin 6A → NADP+ + Precorrin 6B  (cytosol)
   Genes: 1265642.3.2827_15.peg

33. precorrin-6Y C5,15-methyltransferase (decarboxylating), EC 2.1.1.132
   2 S-Adenosyl-L-methionine + Precorrin 6B → 2 S-Adenosyl-L-homocysteine + CO2 + 2 H+ + Precorrin 8  (cytosol)
   Genes: 1265642.3.2823_17.peg

34. precorrin-8X methylmutase, EC 5.4.1.2
   H+ + Precorrin 8 → Hydrogenobyrinate  (cytosol)
   Genes: 1265642.3.2820_24.peg

35. Hydrogenobyrinate  <=> Hydrogenobyrinate a,c diamide, EC 6.3.5.9, 6.3.5.11
   2 ATP + 2 L-glutamine + H2O + Hydrogenobyrinate → 2 ADP + 2 L-glutamate + H+ + Hydrogenobyrinate a,c diamide + Diphosphate  (cytosol)
   Genes: 1265642.3.2818_27.peg

36. alpha-ribazole 5-phosphate phosphatase, EC 3.1.3.-
   N1-(5-Phospho-alpha-D-ribosyl)-5,6-dimethylbenzimidazole + H2O → phosphate + N1-(alpha-D-ribosyl)-5,6-dimethylbenzimidazole  (cytosol)
   Genes: SA06_RS09810

Genes: 1265642.3.2835_35.peg, 1265642.3.2608.peg, 1265642.3.2819.peg, 1265642.3.2834.peg, SA06_RS20055, SA06_RS08910, WP_000951827.1, 1265642.3.2836_37.peg, SA06_RS16595, SA06_RS19880, 1265642.3.2825_9.peg, 1265642.3.2826_9.peg, 1265642.3.2821_13.peg, 1265642.3.2822.peg, 1265642.3.2827_15.peg, 1265642.3.2820_24.peg, SA06_RS21295, 1265642.3.2088_31.peg, 1265642.3.2803_31.peg, 1265642.3.2818_27.peg, SA06_RS12110, 1265642.3.2824.peg, 1265642.3.2829.peg, 1265642.3.2823_17.peg, SA06_RS25435, SA06_RS09810, 1265642.3.2828_3.peg, 1265642.3.1086_1.peg, SA06_RS20020, 1265642.3.579.peg

Subsystem: Vitamin B12 metabolism